bin39.mdl (vicru93/Community-scale-metabolic-modelling-in-AD): Ubiquinone and other terpenoid-quinone biosynthesis
Organism: an organism or community that the file does not name
9 reactions and 3 genes.
The model file names no subsystems; reactions are grouped by the subsystem or pathway that their identifiers have in BiGG, VMH, KEGG or MetaCyc, so a group may be only a fragment of its pathway.

reaction | equation | compartment | EC | gene rule | PMID
rxn00527_c0: L-Tyrosine:2-oxoglutarate aminotransferase | 2-Oxoglutarate + L-Tyrosine <=> L-Glutamate + p-hydroxyphenylpyruvate | cytosol | 2.6.1.1, 2.6.1.57, 2.6.1.9, 2.6.1.5 | (bin39.fa_assembly.RAST.CDS.1251 and bin39.fa_assembly.RAST.CDS.2059 and bin39.fa_assembly.RAST.CDS.275) or (bin39.fa_assembly.RAST.CDS.1251 and bin39.fa_assembly.RAST.CDS.275) | -
rxn03893_c0: all-trans-octaprenyl-diphosphate:4-hydroxybenzoate 3-octaprenyltransferase | 4-Hydroxybenzoate + Farnesylfarnesylgeraniol => 3-Octaprenyl-4-hydroxybenzoate + PPi + H+ | cytosol | 2.5.1.-, 2.5.1.39 | - | -
rxn03393_c0: 3-octaprenyl-4-hydroxybenzoate carboxy-lyase | H+ + 3-Octaprenyl-4-hydroxybenzoate => CO2 + 2-Octaprenylphenol | cytosol | 4.1.1.- | - | -
rxn01258_c0: Chorismate hydroxymutase | Chorismate => Isochorismate | cytosol | 5.4.99.6, 5.4.4.2 | - | -
rxn11702_c0: 2-succinyl-5-enolpyruvyl-6-hydroxy-3-cyclohexene-1-carboxylate synthase | Isochorismate + 2-Oxoglutarate + H+ => CO2 + 2-Succinyl-5-enolpyruvyl-6-hydroxy-3-cyclohexene-1-carboxylate | cytosol | 2.2.1.9 | - | -
rxn11703_c0: 2-succinyl-6-hydroxy-2,4-cyclohexadiene-1-carboxylate synthase | 2-Succinyl-5-enolpyruvyl-6-hydroxy-3-cyclohexene-1-carboxylate => SHCHC + Pyruvate | cytosol | 4.2.99.20 | - | -
rxn02832_c0: (1R,6R)-6-hydroxy-2-succinylcyclohexa-2,4-diene-1-carboxylate hydrolyase (2-succinylbenzoate-forming) | SHCHC => H2O + Succinylbenzoate | cytosol | 4.2.1.113 | - | -
rxn02831_c0: O-Succinylbenzoate:CoA ligase (AMP-forming) | Succinylbenzoate + ATP + CoA => PPi + AMP + H+ + Succinylbenzoyl-CoA | cytosol | 6.2.1.26 | - | -
rxn03395_c0: S-adenosyl-L-methionine:3-(all-trans-octaprenyl)benzene-1,2-diol 2-O-methyltransferase | S-Adenosyl-L-methionine + 2-Octaprenyl-6-hydroxyphenol => S-Adenosyl-homocysteine + H+ + 2-Octaprenyl-6-methoxyphenol | cytosol | 2.1.1.222 | - | -

Genes: bin39.fa_assembly.RAST.CDS.1251, bin39.fa_assembly.RAST.CDS.2059, bin39.fa_assembly.RAST.CDS.275